Pathway: Lysosome - Tolypothrix sp. PCC 7601
KEGG pathway toi04142
Organism: Tolypothrix sp. PCC 7601 (Prokaryotes > Bacteria > Cyanobacteriota > Tolypothrix)
Derived from the reference map by orthology, which does not show that the pathway is active here.
Only part of this genome's gene assignments is listed here.
Class: Cellular Processes > Transport and catabolism

Lysosomes are membrane-delimited organelles in animal cells serving as the cell's main digestive compartment to which all sorts of macromolecules are delivered for degradation. They contain more than 40 hydrolases in an acidic environment (pH of about 5). After synthesis in the ER, lysosomal enzymes are decorated with mannose-6-phosphate residues, which are recognized by mannose-6-phosphate receptors in the trans-Golgi network. They are packaged into clathrin-coated vesicles and are transported to late endosomes. Substances for digestion are acquired by the lysosomes via a series of processes including endocytosis, phagocytosis, and autophagy.

Genes
  HG267_32890: formylglycine-generating enzyme family protein [K13444; EC 1.8.3.7]
